phosphatidylethanolamine biosynthesis I in an organism or community that the file does not name
Subsystem of GCA_000026225.1 (dienerlab/2026_strain_course), a genome-scale metabolic model of an organism or community that the file does not name. It holds 32 reactions and 2 genes.

1. CDP-diacylglycerol:L-serine 3-phosphatidyltransferase, EC 2.7.8.8
   L-Serine + CDP-diacylglycerol => 2 H+ + CMP + ps_BS  (cytosol)
   Genes: CU928158_2_445

2. Phsophatidyl-L-serine carboxy-lyase, EC 4.1.1.65
   H+ + ps_BS => CO2 + Phosphatidylethanolamine  (cytosol)
   Genes: CU928158_2_3984

3. Phosphatidylserine syntase (n-C12:0), EC 2.7.8.8
   L-Serine + CDP-1,2-didodecanoylglycerol => 2 H+ + CMP + phosphatidylserine didodecanoyl  (cytosol)
   Genes: CU928158_2_445

4. Phosphatidylserine decarboxylase (n-C12:0), EC 4.1.1.65
   2 H+ + phosphatidylserine didodecanoyl => CO2 + phosphatidylethanolamine didodecanoyl  (cytosol)
   Genes: CU928158_2_3984

5. Phosphatidylserine syntase (n-C14:0), EC 2.7.8.8
   L-Serine + CDP-1,2-ditetradecanoylglycerol => 2 H+ + CMP + phosphatidylserine ditetradecanoyl  (cytosol)
   Genes: CU928158_2_445

6. Phosphatidylserine decarboxylase (n-C14:0), EC 4.1.1.65
   2 H+ + phosphatidylserine ditetradecanoyl => CO2 + phosphatidylethanolamine ditetradecanoyl  (cytosol)
   Genes: CU928158_2_3984

7. Phosphatidylserine syntase (n-C14:1), EC 2.7.8.8
   L-Serine + CDP-1,2-ditetradec-7-enoylglycerol => 2 H+ + CMP + phosphatidylserine ditetradec-7-enoyl  (cytosol)
   Genes: CU928158_2_445

8. Phosphatidylserine decarboxylase (n-C14:1), EC 4.1.1.65
   2 H+ + phosphatidylserine ditetradec-7-enoyl => CO2 + phosphatidylethanolamine ditetradec-7-enoyl  (cytosol)
   Genes: CU928158_2_3984

9. Phosphatidylserine syntase (n-C16:0), EC 2.7.8.8
   L-Serine + CDP-1,2-dihexadecanoylglycerol => 2 H+ + CMP + phosphatidylserine dihexadecanoyl  (cytosol)
   Genes: CU928158_2_445

10. Phosphatidylserine decarboxylase (n-C16:0), EC 4.1.1.65
   2 H+ + phosphatidylserine dihexadecanoyl => CO2 + phosphatidylethanolamine dihexadecanoyl  (cytosol)
   Genes: CU928158_2_3984

11. Phosphatidylserine syntase (n-C16:1), EC 2.7.8.8
   L-Serine + CDP-1,2-dihexadec-9-enoylglycerol => 2 H+ + CMP + phosphatidylserine dihexadec-9-enoyl  (cytosol)
   Genes: CU928158_2_445

12. Phosphatidylserine decarboxylase (n-C16:1), EC 4.1.1.65
   2 H+ + phosphatidylserine dihexadec-9-enoyl => CO2 + phosphatidylethanolamine dihexadec-9enoyl  (cytosol)
   Genes: CU928158_2_3984

13. Phosphatidylserine syntase (n-C18:0), EC 2.7.8.8
   L-Serine + CDP-1,2-dioctadecanoylglycerol => 2 H+ + CMP + phosphatidylserine dioctadecanoyl  (cytosol)
   Genes: CU928158_2_445

14. Phosphatidylserine decarboxylase (n-C18:0), EC 4.1.1.65
   2 H+ + phosphatidylserine dioctadecanoyl => CO2 + phosphatidylethanolamine dioctadecanoyl  (cytosol)
   Genes: CU928158_2_3984

15. Phosphatidylserine syntase (n-C18:1), EC 2.7.8.8
   L-Serine + CDP-1,2-dioctadec-11-enoylglycerol => 2 H+ + CMP + phosphatidylserine dioctadec-11-enoyl  (cytosol)
   Genes: CU928158_2_445

16. Phosphatidylserine decarboxylase (n-C18:1), EC 4.1.1.65
   2 H+ + phosphatidylserine dioctadec-11-enoyl => CO2 + phosphatidylethanolamine dioctadec-11-enoyl  (cytosol)
   Genes: CU928158_2_3984

17. Phosphatidylserine syntase (Ecoli), EC 2.7.8.8
   L-Serine + CDP-diacylglycerol <=> H+ + CMP + phosphatidylserine (Ecoli)  (cytosol)
   Genes: CU928158_2_445

18. Phosphatidylserine decarboxylase (Ecoli), EC 4.1.1.65
   H+ + phosphatidylserine (Ecoli) => CO2 + Phosphatidylethanolamine (Ecoli)  (cytosol)
   Genes: CU928158_2_3984

19. isoheptadecanoyl-CDPdiacylglycerol-serine O-phosphatidyltransferase, EC 2.7.8.8
   L-Serine + CDP-1,2-diisoheptadecanoylglycerol => 2 H+ + CMP + Diisoheptadecanoylphosphatidylserine  (cytosol)
   Genes: CU928158_2_445

20. isoheptadecanoyl-phosphatidylserine decarboxylase, EC 4.1.1.65
   2 H+ + Diisoheptadecanoylphosphatidylserine <=> CO2 + Diisoheptadecanoylphosphatidylethanolamine  (cytosol)
   Genes: CU928158_2_3984

21. anteisoheptadecanoyl-CDPdiacylglycerol-serine O-phosphatidyltransferase, EC 2.7.8.8
   L-Serine + CDP-1,2-dianteisoheptadecanoylglycerol => 2 H+ + CMP + Dianteisoheptadecanoylphosphatidylserine  (cytosol)
   Genes: CU928158_2_445

22. anteisoheptadecanoyl-phosphatidylserine decarboxylase, EC 4.1.1.65
   2 H+ + Dianteisoheptadecanoylphosphatidylserine <=> CO2 + Dianteisoheptadecanoylphosphatidylethanolamine  (cytosol)
   Genes: CU928158_2_3984

23. isotetradecanoyl-CDPdiacylglycerol-serine O-phosphatidyltransferase, EC 2.7.8.8
   L-Serine + CDP-1,2-diisotetradecanoylglycerol => 2 H+ + CMP + Diisotetradecanoylphosphatidylserine  (cytosol)
   Genes: CU928158_2_445

24. isotetradecanoyl-phosphatidylserine decarboxylase, EC 4.1.1.65
   2 H+ + Diisotetradecanoylphosphatidylserine <=> CO2 + Diisotetradecanoylphosphatidylethanolamine  (cytosol)
   Genes: CU928158_2_3984

25. isopentadecanoyl-CDPdiacylglycerol-serine O-phosphatidyltransferase, EC 2.7.8.8
   L-Serine + CDP-1,2-diisopentadecanoylglycerol => 2 H+ + CMP + Diisopentadecanoylphosphatidylserine  (cytosol)
   Genes: CU928158_2_445

26. isopentadecanoyl-phosphatidylserine decarboxylase, EC 4.1.1.65
   2 H+ + Diisopentadecanoylphosphatidylserine <=> CO2 + Diisopentadecanoylphosphatidylethanolamine  (cytosol)
   Genes: CU928158_2_3984

27. anteisopentadecanoyl-CDPdiacylglycerol-serine O-phosphatidyltransferase, EC 2.7.8.8
   L-Serine + CDP-1,2-dianteisopentadecanoylglycerol => 2 H+ + CMP + Dianteisopentadecanoylphosphatidylserine  (cytosol)
   Genes: CU928158_2_445

28. anteisopentadecanoyl-phosphatidylserine decarboxylase, EC 4.1.1.65
   2 H+ + Dianteisopentadecanoylphosphatidylserine <=> CO2 + Dianteisopentadecanoylphosphatidylethanolamine  (cytosol)
   Genes: CU928158_2_3984

29. isohexadecanoyl-CDPdiacylglycerol-serine O-phosphatidyltransferase, EC 2.7.8.8
   L-Serine + CDP-1,2-diisohexadecanoylglycerol => 2 H+ + CMP + Diisohexadecanoylphosphatidylserine  (cytosol)
   Genes: CU928158_2_445

30. isohexadecanoyl-phosphatidylserine decarboxylase, EC 4.1.1.65
   2 H+ + Diisohexadecanoylphosphatidylserine <=> CO2 + Diisohexadecanoylphosphatidylethanolamine  (cytosol)
   Genes: CU928158_2_3984

31. archaetidylserine decarboxylase, EC 4.1.1.65
   H+ + 2,3-O-phytanyl-sn-glycero-1-phosphoserine => CO2 + 2,3-O-phytanyl-sn-glycero-1-phosphoethanolamine  (cytosol)
   Genes: CU928158_2_3984

32. hydroxyarchaetidylserine decarboxylase, EC 4.1.1.65
   H+ + 2-O-(3’-hydroxy)phytanyl-3-O-phytanyl-sn-glycero-l-phosphoserine => CO2 + 2-O-(3’-hydroxy)phytanyl-3-O-phytanyl-sn-glycero-l-phosphoethanolamine  (cytosol)
   Genes: CU928158_2_3984

Genes: CU928158_2_445, CU928158_2_3984